Nucleotide Metabolism in an organism or community that the file does not name
Subsystem of GCF_001425355 (apachecolab/GEM-Generation-Pipeline), a genome-scale metabolic model of an organism or community that the file does not name. It holds 37 reactions and 10 genes.
The model file names no subsystems; reactions are grouped by the subsystem or pathway that their identifiers have in BiGG, VMH, KEGG or MetaCyc, so a group may be only a fragment of its pathway.

- AMP + Inorganic triphosphate <=> ADP + Diphosphate in the cytosol. Adenylate kinase (Inorganic triphosphate) (EC 2.7.4.3), encoded by WP_055982930.1. MetaNetX MNXR95451.
- L-Aspartate + Carbamoyl phosphate => N-Carbamoyl-L-aspartate + H+ + Phosphate in the cytosol. Aspartate carbamoyltransferase, encoded by WP_055979820.1.
- Cytidine + DTTP <=> CMP + DTDP + H+ in the cytosol. DTTP cytidine 5'-phosphotransferase, encoded by WP_055987285.1.
- CMP + H2O + H+ => Ammonium + UMP in the cytosol. CMP deaminase (EC 3.5.4.12), encoded by WP_055986561.1. MetaNetX MNXR96803.
- ATP + Ammonium + UTP => ADP + CTP + 2 H+ + Phosphate in the cytosol. CTP synthase  NH3 (EC 6.3.4.2), encoded by WP_055983980.1. Rhea 16597, 16598; KEGG R00571; MetaNetX MNXR96944.
- ATP + Cytidine => ADP + CMP + H+ in the cytosol. Cytidine kinase (ATP), encoded by WP_055987285.1.
- Cytidine + GTP => CMP + GDP + H+ in the cytosol. Cytidine kinase (GTP), encoded by WP_055987285.1.
- Cytidine + DGTP <=> CMP + DGDP + H+ in the cytosol. Cytidylate kinase (dCMP,dGTP), encoded by WP_055987285.1.
- Cytidine + DATP => CMP + DADP + H+ in the cytosol. DATP cytidine 5'-phosphotransferase, encoded by WP_055987285.1.
- ATP + Deoxyadenosine => ADP + DAMP + H+ in the cytosol. Deoxyadenosine kinase, encoded by WP_055983609.1.
- DATP + Uridine => DADP + UMP + H+ in the cytosol. DATP uridine 5'-phosphotransferase, encoded by WP_055987285.1.
- Cytidine + DCTP => CMP + DCDP + H+ in the cytosol. DCTP cytidine 5'-phosphotransferase, encoded by WP_055987285.1.
- ATP + Deoxyguanosine => ADP + DGMP + H+ in the cytosol. ATP deoxyguanosine 5'-phosphotransferase, encoded by WP_055983609.1.
- DGTP + Uridine => DGDP + UMP + H+ in the cytosol. DGTP uridine 5'-phosphotransferase, encoded by WP_055987285.1.
- (S)-Dihydroorotate + Nicotinamide adenine dinucleotide => H+ + Nicotinamide adenine dinucleotide - reduced + Orotate in the cytosol. Dihydoorotic acid dehydrogenase NAD, encoded by WP_055985327.1.
- DTTP + Uridine => DTDP + UMP + H+ in the cytosol. DTTP uridine 5'-phosphotransferase, encoded by WP_055987285.1.
- Cytidine + DUTP => CMP + DUDP + H+ in the cytosol. DUTP cytidine 5'-phosphotransferase, encoded by WP_055987285.1.
- DUTP + Uridine => DUDP + UMP + H+ in the cytosol. DUTP uridine 5'-phosphotransferase, encoded by WP_055987285.1.
- 5-Methylcytosine + H2O + H+ => Ammonium + Thymine in the cytosol. 5-Methylcytosine aminohydrolase (EC 3.5.4.1), encoded by WP_055985364.1. Rhea 30759, 30760; KEGG R01411; MetaNetX MNXR101425.
- Adenosine + Phosphate <=> Adenine + Alpha-D-Ribose 1-phosphate in the cytosol. Purine-nucleoside phosphorylase (Adenosine), encoded by WP_055982434.1.
- Deoxyadenosine + Phosphate <=> 2-Deoxy-D-ribose 1-phosphate + Adenine in the cytosol. Purine-nucleoside phosphorylase (Deoxyadenosine), encoded by WP_055982434.1.
- Deoxyuridine + Phosphate <=> 2-Deoxy-D-ribose 1-phosphate + Uracil in the cytosol. Deoxyuridine phosphorylase, encoded by WP_055982434.1.
- Deoxyguanosine + Phosphate <=> 2-Deoxy-D-ribose 1-phosphate + Guanine in the cytosol. Purine-nucleoside phosphorylase (Deoxyguanosine), encoded by WP_055982434.1.
- Deoxyinosine + Phosphate <=> 2-Deoxy-D-ribose 1-phosphate + Hypoxanthine in the cytosol. Purine-nucleoside phosphorylase (Deoxyinosine), encoded by WP_055982434.1.
- Inosine + Phosphate <=> Hypoxanthine + Alpha-D-Ribose 1-phosphate in the cytosol. Purine-nucleoside phosphorylase (Inosine), encoded by WP_055982434.1.
- Phosphate + Xanthosine <=> Alpha-D-Ribose 1-phosphate + Xanthine in the cytosol. Purine-nucleoside phosphorylase (Xanthosine), encoded by WP_055982434.1.
- Cytidine + Phosphate <=> Cytosine + Alpha-D-Ribose 1-phosphate in the cytosol. Pyrimidine-nucleoside phosphorylase (cytosine), no gene assigned.
- Guanosine + Phosphate => Guanine + Alpha-D-Ribose 1-phosphate in the cytosol. Purine-nucleoside phosphorylase (Guanosine), encoded by WP_055982434.1.
- ATP + Thymidine => ADP + DTMP + H+ in the cytosol. Thymidine kinase (ATP:thymidine), encoded by WP_055985811.1.
- Cytidine + UTP => CMP + UDP + H+ in the cytosol. UTP cytidine 5'-phosphotransferase, encoded by WP_055987285.1.
- DCTP + Uridine => DCDP + UMP + H+ in the cytosol. DCTP uridine 5'-phosphotransferase, encoded by WP_055987285.1.
- Uridine + UTP => UDP + UMP + H+ in the cytosol. UTP uridine 5'-phosphotransferase, encoded by WP_055987285.1.
- ATP + Uridine => ADP + UMP + H+ in the cytosol. Uridine kinase (ATP:Uridine), encoded by WP_055987285.1.
- GTP + Uridine => GDP + UMP + H+ in the cytosol. Uridine kinase (GTP:Uridine), encoded by WP_055987285.1.
- ITP + Uridine => IDP + UMP + H+ in the cytosol. Uridine kinase (ITP:Uridine), encoded by WP_055987285.1.
- ATP + Deoxyuridine => ADP + DUMP + H+ in the cytosol. Deoxyuridine kinase (ATP:Deoxyuridine), encoded by WP_055985811.1.
- DUMP + H2O => Deoxyuridine + Phosphate in the cytosol. 5'-nucleotidase (dUMP), encoded by WP_055985811.1.

Genes: WP_055982930.1, WP_055979820.1, WP_055987285.1, WP_055986561.1, WP_055983980.1, WP_055983609.1, WP_055985327.1, WP_055985811.1, WP_055982434.1, WP_055985364.1